One subsystem of AGORA 1.03 Butyrivibrio fibrisolvens 16/4, a genome-scale metabolic model of Butyrivibrio fibrisolvens 16/4: 13 reactions and 10 genes.

reaction | equation | compartment | EC | gene rule | PMID
1-deoxy-D-xylulose 5-phosphate synthase | Glyceraldehyde 3-phosphate + H+ + pyruvate → CO2 + 1-deoxy-D-xylulose 5-phosphate | cytosol | 2.2.1.7 | 657324.3.peg.1461 | -
1-deoxy-D-xylulose reductoisomerase, reversible | 1-deoxy-D-xylulose 5-phosphate + H+ + NADPH ⇌ 2-C-methyl-D-erythritol 4-phosphate + NADP+ | cytosol | - | 657324.3.peg.1870 | -
2-C-methyl-D-erythritol 4-phosphate cytidylyltransferase | 2-C-methyl-D-erythritol 4-phosphate + CTP + H+ → 4-(cytidine 5-diphospho)-2-C-methyl-D-erythritol + Diphosphate | cytosol | 2.7.7.60 | 657324.3.peg.74 | -
4-(cytidine 5-diphospho)-2-C-methyl-D-erythritol kinase | 4-(cytidine 5-diphospho)-2-C-methyl-D-erythritol + ATP → 2-phospho-4-(cytidine 5-diphospho)-2-C-methyl-D-erythritol + ADP + H+ | cytosol | 2.7.1.148 | 657324.3.peg.2302 | -
2-C-methyl-D-erythritol 2,4-cyclodiphosphate synthase | 2-phospho-4-(cytidine 5-diphospho)-2-C-methyl-D-erythritol → 2-C-methyl-D-erythritol 2,4-cyclodiphosphate + CMP | cytosol | 4.6.1.12 | 657324.3.peg.1234 | -
2C-methyl-D-erythritol 2,4 cyclodiphosphate dehydratase | 2-C-methyl-D-erythritol 2,4-cyclodiphosphate + NADH → 1-hydroxy-2-methyl-2-(E)-butenyl 4-diphosphate + H2O + NAD+ | cytosol | - | 657324.3.peg.1868 | -
1-hydroxy-2-methyl-2-(E)-butenyl 4-diphosphate reductase (dmpp) | 1-hydroxy-2-methyl-2-(E)-butenyl 4-diphosphate + H+ + NADH → Dimethylallyl diphosphate + H2O + NAD+ | cytosol | 1.17.1.2 | 657324.3.peg.1611 and 657324.3.peg.1612 | -
4-hydroxy-3-methylbut-2-enyl diphosphate reductase (NADP), reversible | 1-hydroxy-2-methyl-2-(E)-butenyl 4-diphosphate + H+ + NADPH ⇌ Dimethylallyl diphosphate + H2O + NADP+ | cytosol | - | 657324.3.peg.1611 and 657324.3.peg.1612 | -
1-hydroxy-2-methyl-2-(E)-butenyl 4-diphosphate reductase (ipdp) | 1-hydroxy-2-methyl-2-(E)-butenyl 4-diphosphate + H+ + NADH → H2O + Isopentenyl diphosphate + NAD+ | cytosol | 1.17.1.2 | 657324.3.peg.1611 and 657324.3.peg.1612 | -
geranylgeranyltranstransferase | 2-trans,6-trans,10-trans-geranylgeranyl diphosphate(3-) + Isopentenyl diphosphate → all-trans-Pentaprenyl diphosphate + Diphosphate | cytosol | 2.5.1.81 | 657324.3.peg.1089 and 657324.3.peg.1093 | -
trans-pentaprenyltranstransferase | Isopentenyl diphosphate + all-trans-Pentaprenyl diphosphate → all-trans-Hexaprenyl diphosphate + Diphosphate | cytosol | 2.5.1.- | 657324.3.peg.1089 and 657324.3.peg.1093 | -
trans-hexaprenyltranstransferase | all-trans-Hexaprenyl diphosphate + Isopentenyl diphosphate → all-trans-Heptaprenyl diphosphate + Diphosphate | cytosol | 2.5.1.- | 657324.3.peg.1089 and 657324.3.peg.1093 | -
isopentenyl-diphosphateNAD(P)+ oxidoreductase | 1-hydroxy-2-methyl-2-(E)-butenyl 4-diphosphate + H+ + NADPH → H2O + Isopentenyl diphosphate + NADP+ | cytosol | - | 657324.3.peg.1611 and 657324.3.peg.1612 | -

Subsystem: Terpenoid backbone biosynthesis